A KEGG organism pathway
Organism: Aggregatibacter actinomycetemcomitans 624 (Prokaryotes > Bacteria > other Gammaproteobacteria > Aggregatibacter)
Projected from a reference pathway through KEGG orthologs, so not all of it need apply to this organism.

Genes:
* ACT75_00675: 30S ribosomal protein S1 [K02945]
* ACT75_05295: 30S ribosomal protein S2 [K02967]
* ACT75_03730: 30S ribosomal protein S3 [K02982]
* ACT75_03990: 30S ribosomal protein S4 [K02986]
* ACT75_04020: 30S ribosomal protein S5 [K02988]
* rpsF (ACT75_04320): 30S ribosomal protein S6 [K02990]
* ACT75_04815: 30S ribosomal protein S7 [K02992]
* ACT75_04035: 30S ribosomal protein S8 [K02994]
* ACT75_00390: 30S ribosomal protein S9 [K02996]
* rpsJ (ACT75_03765): 30S ribosomal protein S10 [K02946]
* ACT75_03995: 30S ribosomal protein S11 [K02948]
* ACT75_04810: 30S ribosomal protein S12 [K02950]
* ACT75_04000: 30S ribosomal protein S13 [K02952]
* rpsN (ACT75_04040): 30S ribosomal protein S14 [K02954]
* ACT75_03270: 30S ribosomal protein S15 [K02956]
* rpsP (ACT75_04245): 30S ribosomal protein S16 [K02959]
* ACT75_03715: 30S ribosomal protein S17 [K02961]
* rpsR (ACT75_04310): 30S ribosomal protein S18 [K02963]
* ACT75_03740: 30S ribosomal protein S19 [K02965]
* rpsT (ACT75_03610): 30S ribosomal protein S20 [K02968]
* ACT75_03680: 30S ribosomal protein S21 [K02970]
* ACT75_07285: 50S ribosomal protein L1 [K02863]
* ACT75_03745: 50S ribosomal protein L2 [K02886]
* ACT75_03760: 50S ribosomal protein L3 [K02906]
* rplD (ACT75_03755): 50S ribosomal protein L4 [K02926]
* ACT75_04045: 50S ribosomal protein L5 [K02931]
* ACT75_04030: 50S ribosomal protein L6 [K02933]
* rplL (ACT75_07275): 50S ribosomal protein L7/L12 [K02935]
* rplI (ACT75_04305): 50S ribosomal protein L9 [K02939]
* rplJ (ACT75_07280): 50S ribosomal protein L10 [K02864]
* ACT75_07290: 50S ribosomal protein L11 [K02867]
* ACT75_00395: 50S ribosomal protein L13 [K02871]
* ACT75_04055: 50S ribosomal protein L14 [K02874]
* ACT75_04010: 50S ribosomal protein L15 [K02876]
* ACT75_03725: 50S ribosomal protein L16 [K02878]
* rplQ (ACT75_03980): 50S ribosomal protein L17 [K02879]
* ACT75_04025: 50S ribosomal protein L18 [K02881]
* ACT75_04260: 50S ribosomal protein L19 [K02884]
* rplT (ACT75_10780): 50S ribosomal protein L20 [K02887]
* rplU (ACT75_09360): 50S ribosomal protein L21 [K02888]
* ACT75_03735: 50S ribosomal protein L22 [K02890]
* ACT75_03750: 50S ribosomal protein L23 [K02892]
* rplX (ACT75_04050): 50S ribosomal protein L24 [K02895]
* ACT75_00220: 50S ribosomal protein L25 [K02897]
* rpmA (ACT75_09355): 50S ribosomal protein L27 [K02899]
* rpmB (ACT75_05405): 50S ribosomal protein L28 [K02902]
* ACT75_03720: 50S ribosomal protein L29 [K02904]
* rpmD (ACT75_04015): 50S ribosomal protein L30 [K02907]
* rpmE (ACT75_05375): 50S ribosomal protein L31 [K02909]
* ACT75_09290: 50S ribosomal protein L31 [K02909]
* rpmF (ACT75_05835): 50S ribosomal protein L32 [K02911]
* rpmG (ACT75_05400): 50S ribosomal protein L33 [K02913]
* rpmH (ACT75_03100): 50S ribosomal protein L34 [K02914]
* rpmJ (ACT75_09295): 50S ribosomal protein L36 [K02919]
* ACT75_01450: 16S ribosomal RNA [K01977]
* ACT75_07615: 16S ribosomal RNA [K01977]
* ACT75_08570: 16S ribosomal RNA [K01977]
* ACT75_10430: 16S ribosomal RNA [K01977]
* ACT75_03935: 16S ribosomal RNA [K01977]
* ACT75_06970: 16S ribosomal RNA [K01977]
* ACT75_01440: 23S ribosomal RNA [K01980]
* ACT75_03920: 23S ribosomal RNA [K01980]
* ACT75_07630: 23S ribosomal RNA [K01980]
* ACT75_08580: 23S ribosomal RNA [K01980]
* ACT75_10440: 23S ribosomal RNA [K01980]
* ACT75_06985: 23S ribosomal RNA [K01980]
* ACT75_01430: 5S ribosomal RNA [K01985]
* ACT75_06990: 5S ribosomal RNA [K01985]
* ACT75_07635: 5S ribosomal RNA [K01985]
* ACT75_08585: 5S ribosomal RNA [K01985]
* ACT75_10445: 5S ribosomal RNA [K01985]
* ACT75_01435: 5S ribosomal RNA [K01985]
* ACT75_03915: 5S ribosomal RNA [K01985]

Name of this pathway: Ribosome - Aggregatibacter actinomycetemcomitans 624
KEGG pathway aact03010
Class: Genetic Information Processing > Translation
